AGORA2 Escherichia coli EC1734: Unassigned
Organism: Escherichia coli EC1734
5 reactions and 9 genes.

reaction | equation | compartment | EC | gene rule | PMID
r0318i: Propanoate:CoA ligase (AMP-forming) irreversible | ATP + H+ + Propionate -> Propinol adenylate + Diphosphate | cytosol | - | ECEC1734_RS00975 or WP_000078217.1 | -
r0220: Propinol Adenylate:Coa Ligase (AMP-Forming) Ec:6.2.1.17 Ec:6.2.1.1 | Propinol adenylate + CoA <-> AMP + H+ + Propanoyl-CoA | cytosol | 6.2.1.17 | ECEC1734_RS00975 or WP_000078217.1 | -
r0339: ATP:(R)-Glycerate 3-Phosphotransferase Ec:2.7.1.31 | ATP + D-glycerate -> 3-Phospho-D-glycerate + ADP + H+ | cytosol | 2.7.1.31 | (ECEC1734_RS21960 or WP_001301934.1 or WP_000706350.1) or (ECEC1734_RS09910 or ECEC1734_RS14940 or WP_001302086.1) | -
r0422: Isocitrate:NADP+ Oxidoreductase (Decarboxylating) Ec:1.1.1.42 | Isocitrate + NADP+ <-> oxalatosuccinate(3-) + H+ + NADPH | cytosol | 1.1.1.42 | ECEC1734_RS17915 | -
r0082: Oxalosuccinate:NADP+ Oxidoreductase (Decarboxylating) Ec:1.1.1.42 | oxalatosuccinate(3-) + H+ -> 2-Oxoglutarate + CO2 | cytosol | 1.1.1.42 | ECEC1734_RS17915 | -